One subsystem of AGORA2 Staphylococcus aureus KT 314250, a genome-scale metabolic model of Staphylococcus aureus KT 314250, version 2.01: 9 reactions and 9 genes.

reaction | equation | compartment | EC | gene rule | PMID
tRNA uracil 4-sulfurtransferase | Adenylyl-[ThiS protein] + S-sulfanylcysteine-[IscS protein] + NADPH <=> AMP + HS-[IscS protein] + NADP+ + Thiocarboxy-[ThiS protein] | cytosol | - | 1231383.3.410_21.peg | -
thiazole phosphate synthesis | ATP + L-cysteine + 1-deoxy-D-xylulose 5-phosphate + L-tyrosine => 4-Hydroxy-benzyl alcohol + 4-Methyl-5-(2-phosphoethyl)-thiazole + L-alanine + AMP + CO2 + H2O + H+ + Diphosphate | cytosol | - | unknown gene and C429_RS05820 and unknown genes | -
thiamine-phosphate diphosphorylase | 2-Methyl-4-amino-5-hydroxymethylpyrimidine diphosphate + 4-Methyl-5-(2-phosphoethyl)-thiazole + H+ => Diphosphate + Thiamin monophosphate | cytosol | 2.5.1.3 | C429_RS14920 | -
Thiamine-phosphate diphosphorylase | 2-Methyl-4-amino-5-hydroxymethylpyrimidine diphosphate + 4-Methyl-5-[2-(phosphonooxy)ethyl]-1,3-thiazole-2-carboxylate + 2 H+ <=> CO2 + Diphosphate + Thiamin monophosphate | cytosol | - | 1231383.3.2152_5.peg | -
Thiamin Pyrophosphokinase (Ec 2.7.6.2) | ATP + Thiamin => AMP + H+ + Thiamine diphosphate | cytosol | 2.7.6.2 | C429_RS15310 | -
thiaminase | H2O + Thiamin => 4-Amino-5-hydroxymethyl-2-methylpyrimidine + 4-Methyl-5-(2-hydroxyethyl)-thiazole + H+ | cytosol | 3.5.99.2 | C429_RS14935 | -
hydroxymethylpyrimidine kinase (ATP) | 4-Amino-5-hydroxymethyl-2-methylpyrimidine + ATP => 4-Amino-2-methyl-5-phosphomethylpyrimidine + ADP + H+ | cytosol | 2.7.1.49 | C429_RS14930 | -
phosphomethylpyrimidine kinase | 4-Amino-2-methyl-5-phosphomethylpyrimidine + ATP => 2-Methyl-4-amino-5-hydroxymethylpyrimidine diphosphate + ADP | cytosol | 2.7.4.7 | 1231383.3.2154_18.peg | -
hydroxyethylthiazole kinase | 4-Methyl-5-(2-hydroxyethyl)-thiazole + ATP => 4-Methyl-5-(2-phosphoethyl)-thiazole + ADP + H+ | cytosol | 2.7.1.50 | C429_RS14925 | -

Subsystem: Thiamine metabolism